A KEGG organism pathway
Organism: Haemophilus influenzae PittEE (nontypeable) (Prokaryotes > Bacteria > other Gammaproteobacteria > Haemophilus)
Projected from a reference pathway through KEGG orthologs, so not all of it need apply to this organism.

## Reactions
  trans-3-Chloro-2-propene-1-ol => trans-3-Chloroallyl aldehyde. trans-3-Chloro-2-propene-1-ol + NAD+ <=> trans-3-Chloroallyl aldehyde + NADH + H+ (R05233, EC 1.1.1.1). Catalysed by S-(hydroxymethyl)glutathione dehydrogenase / alcohol dehydrogenase: CGSHiEE_02335.
  cis-3-Chloro-2-propene-1-ol => cis-3-Chloroallyl aldehyde. cis-3-Chloro-2-propene-1-ol + NAD+ <=> cis-3-Chloroallyl aldehyde + NADH + H+ (R05234, EC 1.1.1.1). Catalysed by S-(hydroxymethyl)glutathione dehydrogenase / alcohol dehydrogenase: CGSHiEE_02335.

This pathway is Chloroalkane and chloroalkene degradation - Haemophilus influenzae PittEE (nontypeable).
KEGG pathway hip00625
Class: Metabolism > Xenobiotics biodegradation and metabolism
